Pathway: Pinene, camphor and geraniol degradation - Vibrio sp. STUT-A11
KEGG pathway vib00907
Organism: Vibrio sp. STUT-A11 (Prokaryotes > Bacteria > other Gammaproteobacteria > Vibrio)
Derived from the reference map by orthology, which does not show that the pathway is active here.
Only part of this genome's gene assignments is listed here.
Class: Metabolism > Metabolism of terpenoids and polyketides

Reactions
- (2E)-5-Methylhexa-2,4-dienoyl-CoA => 3-Hydroxy-5-methylhex-4-enoyl-CoA. (2E)-5-Methylhexa-2,4-dienoyl-CoA + H2O <=> 3-Hydroxy-5-methylhex-4-enoyl-CoA (R08093, EC 4.2.1.17). Catalysed by 3-hydroxyacyl-CoA dehydrogenase / enoyl-CoA hydratase / 3-hydroxybutyryl-CoA epimerase: fadJ (VspSTUT11_07570); 3-hydroxyacyl-CoA dehydrogenase / enoyl-CoA hydratase / 3-hydroxybutyryl-CoA epimerase / enoyl-CoA isomerase: fadB (VspSTUT11_00170).
- 3-Hydroxy-5-methylhex-4-enoyl-CoA => 5-Methyl-3-oxo-4-hexenoyl-CoA. 3-Hydroxy-5-methylhex-4-enoyl-CoA + NAD+ <=> 5-Methyl-3-oxo-4-hexenoyl-CoA + NADH + H+ (R08094, EC 1.1.1.35). Catalysed by 3-hydroxyacyl-CoA dehydrogenase / enoyl-CoA hydratase / 3-hydroxybutyryl-CoA epimerase: fadJ; 3-hydroxyacyl-CoA dehydrogenase / enoyl-CoA hydratase / 3-hydroxybutyryl-CoA epimerase / enoyl-CoA isomerase: fadB.
- cis-2-Methyl-5-isopropylhexa-2,5-dienoyl-CoA => 3-Hydroxy-2,6-dimethyl-5-methylene-heptanoyl-CoA. cis-2-Methyl-5-isopropylhexa-2,5-dienoyl-CoA + H2O <=> 3-Hydroxy-2,6-dimethyl-5-methylene-heptanoyl-CoA (R06411, EC 4.2.1.17). Catalysed by 3-hydroxyacyl-CoA dehydrogenase / enoyl-CoA hydratase / 3-hydroxybutyryl-CoA epimerase: fadJ; 3-hydroxyacyl-CoA dehydrogenase / enoyl-CoA hydratase / 3-hydroxybutyryl-CoA epimerase / enoyl-CoA isomerase: fadB.
- trans-2-Methyl-5-isopropylhexa-2,5-dienoyl-CoA => 3-Hydroxy-2,6-dimethyl-5-methylene-heptanoyl-CoA. trans-2-Methyl-5-isopropylhexa-2,5-dienoyl-CoA + H2O <=> 3-Hydroxy-2,6-dimethyl-5-methylene-heptanoyl-CoA (R06412, EC 4.2.1.17). Catalysed by 3-hydroxyacyl-CoA dehydrogenase / enoyl-CoA hydratase / 3-hydroxybutyryl-CoA epimerase: fadJ; 3-hydroxyacyl-CoA dehydrogenase / enoyl-CoA hydratase / 3-hydroxybutyryl-CoA epimerase / enoyl-CoA isomerase: fadB.
